Cardiolipin Biosynthesis CL(i-12:0/i-19:0/i-18:0/a-15:0) (SMP0053542, PW054450)

Organism: Homo sapiens
Category: Disease

Description:
Cardiolipin (CL) is an important component of the inner mitochondrial membrane where it constitutes about 20% of the total lipid composition. It is essential for the optimal function of numerous enzymes that are involved in mitochondrial energy metabolism. (Wikipedia) Cardiolipin biosynthesis occurs mainly in the mitochondria, but there also exists an alternative synthesis route for CDP-diacylglycerol that takes place in the endoplasmic reticulum. This second route may supplement this pathway. All membrane-localized enzymes are coloured dark green in the image. First, dihydroxyacetone phosphate (or glycerone phosphate) from glycolysis is used by the cytosolic enzyme glycerol-3-phosphate dehydrogenase [NAD(+)] to synthesize sn-glycerol 3-phosphate. Second, the mitochondrial outer membrane enzyme glycerol-3-phosphate acyltransferase esterifies an acyl-group to the sn-1 position of sn-glycerol 3-phosphate to form 1-acyl-sn-glycerol 3-phosphate (lysophosphatidic acid or LPA). Third, the enzyme 1-acyl-sn-glycerol-3-phosphate acyltransferase converts LPA into phosphatidic acid (PA or 1,2-diacyl-sn-glycerol 3-phosphate) by esterifying an acyl-group to the sn-2 position of the glycerol backbone. PA is then transferred to the inner mitochondrial membrane to continue cardiolipin synthesis. Fourth, magnesium-dependent phosphatidate cytidylyltransferase catalyzes the conversion of PA into CDP-diacylglycerol. Fifth, CDP-diacylglycerol--glycerol-3-phosphate 3-phosphatidyltransferase synthesizes phosphatidylglycerophosphate (PGP). Sixth, phosphatidylglycerophosphatase and protein-tyrosine phosphatase dephosphorylates PGP to form phosphatidylglycerol (PG). Last, cardiolipin synthase catalyzes the synthesis of cardiolipin by transferring a phosphatidyl group from a second CDP-diacylglycerol to PG. It requires a divalent metal cation cofactor. Newly synthesized cardiolipins undergo remodeling, a process carried out by the enzyme tafazzin. A mutated tafazzin gene disrupts this post-synthetic remodeling and causes Barth syndrome (BTHS), an X-linked human disease (PMID: 16973164). BTHS patients seem to lack acyl specificity and consequently, many potential cardiolipin species can exist (PMID: 16226238).

Proteins:
Phosphatidate cytidylyltransferase 2 (CDS2, O95674); Cardiolipin synthase (CRLS1, Q9UJA2); CDP-diacylglycerol--glycerol-3-phosphate 3-phosphatidyltransferase, mitochondrial (PGS1, Q32NB8); Glycerol-3-phosphate acyltransferase 1, mitochondrial (GPAM, Q9HCL2); Glycerol-3-phosphate dehydrogenase [NAD(+)], cytoplasmic (GPD1, P21695); Phosphatidylglycerophosphatase and protein-tyrosine phosphatase 1 (PTPMT1, Q8WUK0); 1-acyl-sn-glycerol-3-phosphate acyltransferase epsilon (AGPAT5, Q9NUQ2)

Metabolites:
CDP-DG(i-12:0/i-19:0); CDP-DG(i-18:0/a-15:0); CL(i-12:0/i-19:0/i-18:0/a-15:0); Coenzyme A; Cytidine monophosphate; Cytidine triphosphate; Dihydroxyacetone phosphate; Glycerol 3-phosphate; Hydrogen Ion; Isododecanoyl-CoA; Isononadecanoyl-CoA; LPA(i-12:0/0:0); NAD; NADH; PA(i-12:0/i-19:0); PG(i-12:0/i-19:0); PGP(i-12:0/i-19:0); Phosphate; Pyrophosphate; Water

Steps:
1. NADH + Dihydroxyacetone phosphate + Hydrogen Ion => NAD + Glycerol 3-phosphate; catalysed by Glycerol-3-phosphate dehydrogenase [NAD(+)], cytoplasmic (GPD1)
2. Isododecanoyl-CoA + Glycerol 3-phosphate => Coenzyme A + LPA(i-12:0/0:0); catalysed by Glycerol-3-phosphate acyltransferase 1, mitochondrial (GPAM)
3. LPA(i-12:0/0:0) + Isononadecanoyl-CoA => Coenzyme A + PA(i-12:0/i-19:0); catalysed by 1-acyl-sn-glycerol-3-phosphate acyltransferase epsilon (AGPAT5)
4. Cytidine triphosphate + PA(i-12:0/i-19:0) => CDP-DG(i-12:0/i-19:0) + Pyrophosphate; catalysed by Phosphatidate cytidylyltransferase 2 (CDS2); EC 2.7.7.41
5. CDP-DG(i-12:0/i-19:0) + Glycerol 3-phosphate => Cytidine monophosphate + PGP(i-12:0/i-19:0); catalysed by CDP-diacylglycerol--glycerol-3-phosphate 3-phosphatidyltransferase, mitochondrial (PGS1); EC 2.7.8.5
6. Water + PGP(i-12:0/i-19:0) => PG(i-12:0/i-19:0) + Phosphate; catalysed by Phosphatidylglycerophosphatase and protein-tyrosine phosphatase 1 (PTPMT1)
7. CDP-DG(i-18:0/a-15:0) + PG(i-12:0/i-19:0) => Cytidine monophosphate + CL(i-12:0/i-19:0/i-18:0/a-15:0); catalysed by Cardiolipin synthase (CRLS1)

Linked pathways:
Glycolysis via Dihydroxyacetone phosphate

References:
PMID 16678169, PMID 21173190, PMID 22409430, PMID 18238778, PMID 16460752, PMID 24549054, PMID 7772607, PMID 14702039, PMID 17974005